One subsystem of bin_003 (David-Lee86/min-com-choc), a genome-scale metabolic model of an organism or community that the file does not name: 4 reactions and 4 genes.

1. phosphopantothenate-cysteine ligase
   (R)-4'-phosphopantothenate + L-cysteine + CTP => (R)-4'-phosphopantothenoyl-L-cysteine + diphosphate + CMP + H+  (cytosol)
   Genes: bin_003_contig2_53303_54886_-

2. N-[(R)-4'-Phosphopantothenoyl]-L-cysteine carboxy-lyase
   H+ + (R)-4'-phosphopantothenoyl-L-cysteine => 4'-phosphopantetheine + CO2  (cytosol)
   Genes: bin_003_contig2_53303_54886_-

3. ATP:pantetheine-4'-phosphate adenylyltransferase
   H+ + 4'-phosphopantetheine + ATP => 3'-dephospho-CoA + diphosphate  (cytosol)
   Genes: bin_003_contig2_57347_57832_-

4. ATP:dephospho-CoA 3'-phosphotransferase
   3'-dephospho-CoA + ATP => CoA + ADP + H+  (cytosol)
   Genes: (bin_003_contig4_84577_84882_-) or (bin_003_contig4_84933_85184_-)

Subsystem: coenzyme A biosynthesis I (prokaryotic)